Polyketide sugar unit biosynthesis - Synechocystis sp. LKSZ1
KEGG pathway syns00523
Organism: Synechocystis sp. LKSZ1 (Prokaryotes > Bacteria > Cyanobacteriota > Synechocystis)
Genes are placed on KEGG's reference pathway by orthology. The organism may not use every step.
Only part of this genome's gene assignments is listed here.
Class: Metabolism > Metabolism of terpenoids and polyketides

dTDP-L-Rha biosynthesis, Glc-1P => dTDP-L-Rha (module M00793, complete in this genome):
Step 1: D-Glucose 1-phosphate => dTDP-glucose. Reaction R02328.
Step 2: dTDP-glucose => dTDP-4-oxo-6-deoxy-D-glucose. dTDP-glucose <=> dTDP-4-oxo-6-deoxy-D-glucose + H2O (R06513, EC 4.2.1.46). Catalysed by dTDP-glucose 4,6-dehydratase: OLK001_20830.
Step 3: dTDP-4-oxo-6-deoxy-D-glucose <=> dTDP-4-dehydro-beta-L-rhamnose (R06514, EC 5.1.3.13). Catalysed by dTDP-4-dehydrorhamnose 3,5-epimerase: rfbC (OLK001_20240).
Step 4: dTDP-4-dehydro-beta-L-rhamnose => dTDP-L-rhamnose. dTDP-L-rhamnose + NADP+ <=> dTDP-4-dehydro-beta-L-rhamnose + NADPH + H+ (R02777, EC 1.1.1.133). Catalysed by dTDP-4-dehydrorhamnose reductase: rfbD (OLK001_07880).

Modules complete in this genome:
  dTDP-L-Rha biosynthesis, Glc-1P => dTDP-L-Rha (M00793)
